Path2Models BMID000000140530: Terpenoid backbone biosynthesis
Organism: Bacillus licheniformis (strain DSM 13 / ATCC 14580)
17 reactions and 13 genes.
The model assigns no subsystems; reactions are grouped by the KEGG pathway of their KEGG reaction, so a group may be only a fragment of its pathway. Arrows are two-way because the pipeline did not curate directions.

1. Acetyl-CoA:acetyl-CoA C-acetyltransferase, EC 2.3.1.16, 2.3.1.9
   CoA + acetoacetyl-CoA(4-) ⇌ 2 acetyl-CoA(4-)  (intracellular)
   Genes: BL03925
   KEGG R00238

2. 1-Deoxy-D-xylulose-5-phosphate pyruvate-lyase (carboxylating), EC 2.2.1.7
   H(+) + pyruvate + D-glyceraldehyde 3-phosphate ⇌ CO(2) + 1-deoxy-D-xylulose 5-phosphate(2-)  (intracellular)
   Genes: BL01523
   KEGG R05636

3. 1-Deoxy-D-xylulose-5-phosphate isomeroreductase, EC 1.1.1.267
   H(+) + NADPH + 1-deoxy-D-xylulose 5-phosphate(2-) ⇌ 2-C-methyl-D-erythritol 4-phosphate(2-) + NADP(+)  (intracellular)
   Genes: BL01237
   KEGG R05688

4. CTP: 2-C-Methyl-D-erythritol 4-phosphate cytidylyltransferase, EC 2.7.7.60
   H(+) + diphosphate(3-) + 4-CDP-2-C-methyl-D-erythritol(2-) ⇌ H(+) + 2-C-methyl-D-erythritol 4-phosphate(2-) + CTP(3-)  (intracellular)
   Genes: BL03265
   KEGG R05633

5. dimethyallyl diphosphate:NADP+ oxidoreductase, EC 1.17.1.2
   Dimethylallyl diphosphate + H2O + NADP(+) ⇌ H(+) + NADPH + 1-hydroxy-2-methyl-2-(E)-butenyl 4-diphosphate  (intracellular)
   Genes: BL03721
   KEGG R07219

6. (E)-4-hydroxy-3-methylbut-2-en-1-yl-diphosphate:oxidized ferredoxin oxidoreductase (hydrating), EC 1.17.7.1
   H(+) + 2-C-methyl-D-erythritol 2,4-cyclic diphosphate(2-) + 2 reduced ferredoxin ⇌ 2 oxidized ferredoxin + H2O + 1-hydroxy-2-methyl-2-(E)-butenyl 4-diphosphate  (intracellular)
   Genes: BL03725
   KEGG R08689

7. R08210, EC 1.17.1.2
   Dimethylallyl diphosphate + H2O + NAD(+) ⇌ H(+) + NADH(2-) + 1-hydroxy-2-methyl-2-(E)-butenyl 4-diphosphate  (intracellular)
   Genes: BL03721
   KEGG R08210

8. isopentenyl-diphosphate:NAD(P)+ oxidoreductase, EC 1.17.1.2
   H2O + NADP(+) + Isopentenyl diphosphate ⇌ H(+) + NADPH + 1-hydroxy-2-methyl-2-(E)-butenyl 4-diphosphate  (intracellular)
   Genes: BL03721
   KEGG R05884

9. isopentenyl-diphosphate:NAD+ oxidoreductase, EC 1.17.1.2
   H2O + NAD(+) + Isopentenyl diphosphate ⇌ H(+) + NADH(2-) + 1-hydroxy-2-methyl-2-(E)-butenyl 4-diphosphate  (intracellular)
   Genes: BL03721
   KEGG R08209

10. ATP:4-(Cytidine 5'-diphospho)-2-C-methyl-D-erythritol 2-phosphotransferase, EC 2.7.1.148
   H(+) + 4-CDP-2-C-methyl-D-erythritol 2-phosphate + ADP ⇌ 4-CDP-2-C-methyl-D-erythritol(2-) + ATP  (intracellular)
   Genes: BL00525
   KEGG R05634

11. 2-Phospho-4-(cytidine 5'-diphospho)-2-C-methyl-D-erythritol CMP-lyase (cyclizing), EC 4.6.1.12
   4-CDP-2-C-methyl-D-erythritol 2-phosphate ⇌ 2-C-methyl-D-erythritol 2,4-cyclic diphosphate(2-) + CMP  (intracellular)
   Genes: BL03266
   KEGG R05637

12. Isopentenyl-diphosphate delta3-delta2-isomerase, EC 5.3.3.2
   Dimethylallyl diphosphate ⇌ Isopentenyl diphosphate  (intracellular)
   Genes: BL02217
   KEGG R01123

13. GPPSYN-RXN, EC 2.5.1.1, 2.5.1.10, 2.5.1.29
   Dimethylallyl diphosphate + Isopentenyl diphosphate ⇌ Geranyl diphosphate + diphosphate(3-)  (intracellular)
   Genes: BL01524
   KEGG R01658

14. Geranyl-diphosphate:isopentenyl-diphosphate geranyltrans-transferase, EC 2.5.1.1, 2.5.1.10, 2.5.1.29
   Geranyl diphosphate + Isopentenyl diphosphate ⇌ diphosphate(3-) + Farnesyl diphosphate  (intracellular)
   Genes: BL01524
   KEGG R02003

15. (2E,6E)-farnesyl-diphosphate:isopentenyl-diphosphate cistransferase (adding 8 isopentenyl units), EC 2.5.1.31
   Farnesyl diphosphate + 8 Isopentenyl diphosphate ⇌ 8 diphosphate(3-) + Undecaprenyl diphosphate  (intracellular)
   Genes: BL01239
   KEGG R06447

16. trans,trans-Farnesyl-diphosphate:isopentenyl-diphosphate farnesyltranstransferase, EC 2.5.1.29
   Farnesyl diphosphate + Isopentenyl diphosphate ⇌ diphosphate(3-) + Geranylgeranyl diphosphate  (intracellular)
   Genes: BL01524
   KEGG R02061

17. (2E,6E)-farnesyl-diphosphate:isopentenyl-diphosphate farnesyltranstransferase (adding 4 isopentenyl units), EC 2.5.1.30
   Farnesyl diphosphate + 4 Isopentenyl diphosphate ⇌ 4 diphosphate(3-) + all-trans-Heptaprenyl diphosphate  (intracellular)
   Genes: BL02782 or BL02784
   KEGG R09247